Tyrosine metabolism in Lactobacillus plantarum (strain ATCC BAA-793 / NCIMB 8826 / WCFS1)
Subsystem of Path2Models BMID000000141951, a genome-scale metabolic model of Lactobacillus plantarum (strain ATCC BAA-793 / NCIMB 8826 / WCFS1). It holds 13 reactions and 12 genes.
The model assigns no subsystems; reactions are grouped by the KEGG pathway of their KEGG reaction, so a group may be only a fragment of its pathway. Arrows are two-way because the pipeline did not curate directions.

- 2 H(+) + succinate(2-) + NADPH <-> 4-oxobutanoate + H2O + NADP(+) in the intracellular. Succinate-semialdehyde:NADP+ oxidoreductase (EC 1.2.1.16, 1.2.1.79), encoded by lp_3092.
- 2 H(+) + NADH(2-) + succinate(2-) <-> 4-oxobutanoate + H2O + NAD(+) in the intracellular. Succinate-semialdehyde:NAD+ oxidoreductase (EC 1.2.1.16, 1.2.1.24), encoded by lp_3092.
- 3,4-dihydroxyphenylethyleneglycol + NAD(+) <-> H(+) + NADH(2-) + 3,4-dihydroxymandelaldehyde in the intracellular. 3,4-dihydroxyphenylethyleneglycol:NAD+ oxidoreductase (EC 1.1.1.1), encoded by lp_1665 or lp_2873 or lp_3662.
- H2O + (3,4-dihydroxyphenyl)acetate + NAD(+) <-> H(+) + NADH(2-) + dioxygen + 4-hydroxyphenylacetate in the intracellular. 4-hydroxyphenylacetate,NADH:oxygen oxidoreductase (3-hydroxylating) (EC 1.14.14.9), encoded by lp_0070.
- H2O + (3,4-dihydroxyphenyl)acetate + NAD(+) <-> H(+) + NADH(2-) + 3-hydroxyphenylacetate + dioxygen in the intracellular. 3-Hydroxyphenylacetate,NADH:oxygen oxidoreductase (3-hydroxylating) (EC 1.14.14.9), encoded by lp_0070.
- H(+) + NADH(2-) + (4-hydroxyphenyl)acetaldehyde <-> 2-(4-hydroxyphenyl)ethanol + NAD(+) in the intracellular. 4-Hydroxyphenylethanol:NAD+ oxidoreductase (EC 1.1.1.1, 1.1.1.90), encoded by lp_3054.
- H(+) + H2O + dioxygen + L-tyrosine zwitterion <-> H(+) + NH4(+) + 3-(4-hydroxyphenyl)pyruvate + hydrogen peroxide in the intracellular. L-Tyrosine:oxygen oxidoreductase (deaminating) (EC 1.4.3.2), encoded by lp_2551.
- 2-oxoglutarate + L-tyrosine zwitterion <-> 3-(4-hydroxyphenyl)pyruvate + L-glutamate in the intracellular. L-tyrosine:2-oxoglutarate aminotransferase (EC 2.6.1.1, 2.6.1.5, 2.6.1.57, 2.6.1.9), encoded by lp_2551.
- pyruvate + L-tyrosine zwitterion <-> 3-(4-hydroxyphenyl)pyruvate + L-alanine zwitterion in the intracellular. L-tyrosine:pyruvate aminotransferase (EC 2.6.1.58), encoded by lp_2551.
- H(+) + CoA + p-Hydroxyphenylacetylglycine <-> glycine + 4-Hydroxyphenylacetyl-CoA in the intracellular. R04777 (EC 2.3.1.-), encoded by lp_1797 or lp_2840.
- 2-oxohept-3-enedioate + H2O <-> 4-hydroxy-2-ketopimelate in the intracellular. R04895 (EC 4.2.1.-), encoded by lp_3666.
- H2O + 2-Oxohept-3-enedioate <-> 4-hydroxy-2-ketopimelate in the intracellular. R04131 (EC 4.2.1.-), encoded by lp_3666.
- H(+) + S-adenosyl-L-homocysteine + Hordenine <-> S-adenosyl-L-methionine + N-methyltyraminium in the intracellular. R03943 (EC 2.1.1.-), encoded by lp_1533 or lp_3226.